A KEGG organism pathway
Organism: Idiomarina abyssalis (Prokaryotes > Bacteria > other Gammaproteobacteria > Idiomarina)
Projected from a reference pathway through KEGG orthologs, so not all of it need apply to this organism.
Only part of this genome's gene assignments is listed here.

Reaction sequence 1:
Step 1: Oxaloacetate + Acetyl-CoA => Citrate. Citrate + CoA <=> Acetyl-CoA + H2O + Oxaloacetate (R00351, EC 2.3.3.1, 2.3.3.5). Catalysed by citrate synthase: gltA (K5X84_05085); 2-methylcitrate synthase: prpC (K5X84_05550).
Step 2: Citrate => Isocitrate. Citrate <=> cis-Aconitate + H2O (R01325, EC 4.2.1.3). Catalysed by aconitate hydratase: acnA (K5X84_04965); aconitate hydratase 2 / 2-methylisocitrate dehydratase: acnB (K5X84_02195). Then: Isocitrate <=> cis-Aconitate + H2O (R01900, EC 4.2.1.3). Catalysed by aconitate hydratase: acnA; aconitate hydratase 2 / 2-methylisocitrate dehydratase: acnB. Alternatively: Citrate <=> Isocitrate (R01324, EC 4.2.1.3). Catalysed by aconitate hydratase: acnA; aconitate hydratase 2 / 2-methylisocitrate dehydratase: acnB.
Step 3: Isocitrate => 2-Oxoglutarate. Isocitrate + NADP+ <=> Oxalosuccinate + NADPH + H+ (R01899, EC 1.1.1.42). Catalysed by isocitrate dehydrogenase: K5X84_05520. Then: Oxalosuccinate <=> 2-Oxoglutarate + CO2 (R00268, EC 1.1.1.42). Catalysed by isocitrate dehydrogenase: K5X84_05520. Alternatively: Isocitrate + NADP+ <=> 2-Oxoglutarate + CO2 + NADPH + H+ (R00267, EC 1.1.1.42). Catalysed by isocitrate dehydrogenase: K5X84_05520. Alternatively: Isocitrate + NAD+ <=> 2-Oxoglutarate + CO2 + NADH + H+ (R00709, EC 1.1.1.41). Catalysed by isocitrate dehydrogenase (NAD+): K5X84_07490.

Reaction sequence 2:
Step 1: L-Glutamate => N-Acetyl-L-glutamate. Acetyl-CoA + L-Glutamate <=> CoA + N-Acetyl-L-glutamate (R00259, EC 2.3.1.1). Catalysed by argininosuccinate lyase / amino-acid N-acetyltransferase: argH (K5X84_02835).
Step 2: N-Acetyl-L-glutamate => N-Acetyl-L-glutamate 5-phosphate. ATP + N-Acetyl-L-glutamate <=> ADP + N-Acetyl-L-glutamate 5-phosphate (R02649, EC 2.7.2.8). Catalysed by acetylglutamate kinase: argB (K5X84_02820).
Step 3: N-Acetyl-L-glutamate 5-phosphate => N-Acetyl-L-glutamate 5-semialdehyde. N-Acetyl-L-glutamate 5-semialdehyde + Orthophosphate + NADP+ <=> N-Acetyl-L-glutamate 5-phosphate + NADPH + H+ (R03443, EC 1.2.1.38). Catalysed by N-acetyl-gamma-glutamyl-phosphate reductase: argC (K5X84_02815).
Step 4: N-Acetyl-L-glutamate 5-semialdehyde => N-Acetylornithine. N-Acetylornithine + 2-Oxoglutarate <=> N-Acetyl-L-glutamate 5-semialdehyde + L-Glutamate (R02283, EC 2.6.1.11). Catalysed by acetylornithine/N-succinyldiaminopimelate aminotransferase: K5X84_11015.
Step 5: N-Acetylornithine => L-Ornithine. N-Acetylornithine + H2O <=> Acetate + L-Ornithine (R00669, EC 3.5.1.16). Catalysed by acetylornithine deacetylase: argE (K5X84_02810).

Further reactions:
* Pyruvate => (S)-2-Acetolactate. (S)-2-Acetolactate + CO2 <=> 2 Pyruvate (R00226, EC 2.2.1.6). Catalysed by acetolactate synthase I/II/III large subunit: K5X84_12350.
* 3-Methyl-2-oxobutanoic acid <=> L-Valine. L-Valine + 2-Oxoglutarate <=> 3-Methyl-2-oxobutanoic acid + L-Glutamate (R01214, EC 2.6.1.42). Catalysed by branched-chain amino acid aminotransferase: K5X84_04840.
* 2-Oxobutanoate => (S)-2-Aceto-2-hydroxybutanoate. Pyruvate + 2-Oxobutanoate <=> (S)-2-Aceto-2-hydroxybutanoate + CO2 (R08648, EC 2.2.1.6). Catalysed by acetolactate synthase I/II/III large subunit: K5X84_12350.
* (S)-3-Methyl-2-oxopentanoic acid <=> L-Isoleucine. L-Isoleucine + 2-Oxoglutarate <=> (S)-3-Methyl-2-oxopentanoic acid + L-Glutamate (R02199, EC 2.6.1.42). Catalysed by branched-chain amino acid aminotransferase: K5X84_04840.
* L-Aspartate => 4-Phospho-L-aspartate. ATP + L-Aspartate <=> ADP + 4-Phospho-L-aspartate (R00480, EC 2.7.2.4). Catalysed by aspartate kinase: lysC (K5X84_05485).
* 4-Phospho-L-aspartate => L-Aspartate 4-semialdehyde. L-Aspartate 4-semialdehyde + Orthophosphate + NADP+ <=> 4-Phospho-L-aspartate + NADPH + H+ (R02291, EC 1.2.1.11). Catalysed by aspartate-semialdehyde dehydrogenase: K5X84_04060.
* Links 2-Oxoglutarate + L-Phenylalanine and L-Glutamate + Phenylpyruvate. L-Phenylalanine + 2-Oxoglutarate <=> Phenylpyruvate + L-Glutamate (R00694, EC 2.6.1.1). Catalysed by aspartate aminotransferase: K5X84_08465.
* Links 2-Oxoglutarate + L-Tyrosine and L-Glutamate + 3-(4-Hydroxyphenyl)pyruvate. L-Tyrosine + 2-Oxoglutarate <=> 3-(4-Hydroxyphenyl)pyruvate + L-Glutamate (R00734, EC 2.6.1.1). Catalysed by aspartate aminotransferase: K5X84_08465.
* 2-Oxoglutarate => Succinyl-CoA. 2-Oxoglutarate + CoA + NAD+ <=> Succinyl-CoA + CO2 + NADH + H+ (R08549, EC 1.2.1.105). Catalysed by 2-oxoglutarate dehydrogenase E1 component: K5X84_05110; dihydrolipoyl dehydrogenase: lpdA (K5X84_02155); 2-oxoglutarate dehydrogenase E2 component (dihydrolipoamide succinyltransferase): odhB (K5X84_05115).
* 2-Oxoadipate => Glutaryl-CoA. 2-Oxoadipate + CoA + NAD+ <=> Glutaryl-CoA + CO2 + NADH + H+ (R01933, EC 1.2.1.-). Catalysed by dihydrolipoyl dehydrogenase: lpdA; 2-oxoglutarate dehydrogenase E2 component (dihydrolipoamide succinyltransferase): odhB.
* Pyruvate => Acetyl-CoA. Pyruvate + CoA + NAD+ <=> Acetyl-CoA + CO2 + NADH + H+ (R00209, EC 1.2.1.104). Catalysed by pyruvate dehydrogenase E1 component: aceE (K5X84_02145); dihydrolipoyl dehydrogenase: lpdA; pyruvate dehydrogenase E2 component (dihydrolipoyllysine-residue acetyltransferase): aceF (K5X84_02150).
* 3-Methyl-2-oxobutanoic acid => 2-Methylpropanoyl-CoA. 3-Methyl-2-oxobutanoic acid + CoA + NAD+ <=> 2-Methylpropanoyl-CoA + CO2 + NADH + H+ (R01210, EC 1.2.1.25). Catalysed by 2-oxoisovalerate dehydrogenase E1 component subunit alpha: K5X84_07810; 2-oxoisovalerate dehydrogenase E1 component subunit beta: K5X84_07805; dihydrolipoyl dehydrogenase: lpdA; 2-oxoisovalerate dehydrogenase E2 component (dihydrolipoyl transacylase): K5X84_07800; 2-oxoisovalerate dehydrogenase E1 component: K5X84_00685.
* 2-Oxobutanoate <=> (S)-2-Aminobutanoate. (S)-2-Aminobutanoate + 2-Oxoglutarate <=> 2-Oxobutanoate + L-Glutamate (R10991, EC 2.6.1.42). Catalysed by branched-chain amino acid aminotransferase: K5X84_04840.
* (S)-3-Methyl-2-oxopentanoic acid => (S)-2-Methylbutanoyl-CoA. (S)-3-Methyl-2-oxopentanoic acid + CoA + NAD+ <=> (S)-2-Methylbutanoyl-CoA + CO2 + NADH + H+ (R03171, EC 1.2.1.25). Catalysed by 2-oxoisovalerate dehydrogenase E1 component subunit alpha: K5X84_07810; 2-oxoisovalerate dehydrogenase E1 component subunit beta: K5X84_07805; dihydrolipoyl dehydrogenase: lpdA; 2-oxoisovalerate dehydrogenase E2 component (dihydrolipoyl transacylase): K5X84_07800; 2-oxoisovalerate dehydrogenase E1 component: K5X84_00685.
* Oxaloacetate <=> L-Aspartate. L-Aspartate + 2-Oxoglutarate <=> Oxaloacetate + L-Glutamate (R00355, EC 2.6.1.1). Catalysed by aspartate aminotransferase: K5X84_08465.
* 4-Methyl-2-oxopentanoate <=> L-Leucine. L-Leucine + 2-Oxoglutarate <=> 4-Methyl-2-oxopentanoate + L-Glutamate (R01090, EC 2.6.1.42). Catalysed by branched-chain amino acid aminotransferase: K5X84_04840.
* 4-Methyl-2-oxopentanoate => 3-Methylbutanoyl-CoA. 4-Methyl-2-oxopentanoate + CoA + NAD+ <=> 3-Methylbutanoyl-CoA + CO2 + NADH + H+ (R01651, EC 1.2.1.25). Catalysed by 2-oxoisovalerate dehydrogenase E1 component subunit alpha: K5X84_07810; 2-oxoisovalerate dehydrogenase E1 component subunit beta: K5X84_07805; dihydrolipoyl dehydrogenase: lpdA; 2-oxoisovalerate dehydrogenase E2 component (dihydrolipoyl transacylase): K5X84_07800; 2-oxoisovalerate dehydrogenase E1 component: K5X84_00685.
* Links 2-Oxo-5-methylthiopentanoic acid and Homomethionine. 2-Oxo-5-methylthiopentanoic acid + L-Amino acid <=> Homomethionine + 2-Oxo acid (R08622, EC 2.6.1.-). Catalysed by branched-chain amino acid aminotransferase: K5X84_04840.
* Links 2-Oxo-6-methylthiohexanoic acid and Dihomomethionine. 2-Oxo-6-methylthiohexanoic acid + L-Amino acid <=> Dihomomethionine + 2-Oxo acid (R08626, EC 2.6.1.-). Catalysed by branched-chain amino acid aminotransferase: K5X84_04840.

The pathway described above: 2-Oxocarboxylic acid metabolism - Idiomarina abyssalis
KEGG pathway iab01210
Class: Pathway map

2-Oxocarboxylic acids, also called 2-oxo acids and alpha-keto acids, are the most elementary set of metabolites that includes pyruvate (2-oxopropanoate), 2-oxobutanoate, oxaloacetate (2-oxosuccinate) and 2-oxoglutarate. This diagram illustrates the architecture of chain extension and modification reaction modules for 2-oxocarboxylic acids. The chain extension module RM001 is a tricarboxylic pathway where acetyl-CoA derived carbon is used to extend the chain length by one. The chain modification modules RM002 (including RM032) and RM033, together with a reductive amination step (RC00006 or RC00036), generate basic and branched-chain amino acids, respectively. The modification module RM030 is used in the biosynthesis of glucosinolates, a class of plant secondary metabolites, for conversion to oxime followed by addition of thio-glucose moiety. Furthermore, the chain extension from 2-oxoadipate to 2-oxosuberate is followed by coenzyme B biosynthesis in methonogenic archaea.

Modules complete in this genome:
* Ornithine biosynthesis, glutamate => ornithine (M00028)
* Citrate cycle, first carbon oxidation, oxaloacetate => 2-oxoglutarate (M00010)
* Citrate cycle, second carbon oxidation, 2-oxoglutarate => oxaloacetate (M00011)
* Pyruvate oxidation, pyruvate => acetyl-CoA (M00307)

Related pathways:
* Citrate cycle (TCA cycle); Arginine biosynthesis; Alanine, aspartate and glutamate metabolism; Glycine, serine and threonine metabolism; Cysteine and methionine metabolism; Valine, leucine and isoleucine biosynthesis; Lysine biosynthesis; Lysine degradation; Pyruvate metabolism; Propanoate metabolism; Methane metabolism
